Achromobacter xylosoxidans G1413 (cristalzucsd/Achromobacter_xylosoxidans): Pyruvate metabolism
Organism: Achromobacter xylosoxidans
10 reactions and 14 genes.
The model file names no subsystems; reactions are grouped by the subsystem or pathway that their identifiers have in BiGG, VMH, KEGG or MetaCyc, so a group may be only a fragment of its pathway.

reaction | equation | compartment | EC | gene rule | PMID
ACS: Acetyl-CoA synthetase | Acetate + ATP + CoA -> Acetyl-CoA + Diphosphate + AMP | cytoplasm | 6.2.1.1 | fig|222.441.peg.6244 or fig|222.441.peg.6206 or fig|222.441.peg.6104 or fig|222.441.peg.2954 | -
ACALD: Acetaldehyde dehydrogenase (acetylating) | NAD+ + CoA + Acetaldehyde <-> H+ + Acetyl-CoA + NADH | cytoplasm | 1.2.1.10 | fig|222.441.peg.1027 | -
PTAr: Phosphotransacetylase | Acetyl-CoA + Phosphate <-> Acetyl phosphate + CoA | cytoplasm | 2.3.1.8 | fig|222.441.peg.6178 or fig|222.441.peg.2143 or fig|222.441.peg.2319 or fig|222.441.peg.6178 or fig|222.441.peg.2143 or fig|222.441.peg.2319 | -
ACKr: Acetate kinase | Acetate + ATP <-> Acetyl phosphate + ADP | cytoplasm | 2.7.2.15, 2.7.2.1 | fig|222.441.peg.2337 or fig|222.441.peg.2337 | -
POR5: Pyruvate synthase | 2 Flavodoxin semi oxidized + Pyruvate + CoA <-> 2 Flavodoxin reduced + H+ + Acetyl-CoA + CO2 | cytoplasm | - | - | -
ALCD2x: Alcohol dehydrogenase (ethanol) | NAD+ + Ethanol <-> H+ + NADH + Acetaldehyde | cytoplasm | 1.1.1.71, 1.1.1.1 | fig|222.441.peg.1027 or fig|222.441.peg.2431 or fig|222.441.peg.3876 | -
OAADC: Oxaloacetate decarboxylase | H+ + Oxaloacetate -> Pyruvate + CO2 | cytoplasm | 4.1.1.3, 1.1.1.38, 1.1.1.40 | fig|222.441.peg.5669 | -
PFL: Pyruvate formate lyase | Pyruvate + CoA -> Acetyl-CoA + Formate | cytoplasm | 2.3.1.54 | - | -
FHL: Formate-hydrogen lyase | H+ + Formate -> Hydrogen + CO2 | cytoplasm | - | fig|222.441.peg.6378 | - Closed in the default model.
LDH_D: D-lactate dehydrogenase | NAD+ + D-Lactate <-> H+ + Pyruvate + NADH | cytoplasm | 1.1.1.28 | fig|222.441.peg.2967 | -

Genes: fig|222.441.peg.1027, fig|222.441.peg.6244, fig|222.441.peg.6206, fig|222.441.peg.6104, fig|222.441.peg.2954, fig|222.441.peg.6178, fig|222.441.peg.2143, fig|222.441.peg.2319, fig|222.441.peg.2337, fig|222.441.peg.2431, fig|222.441.peg.3876, fig|222.441.peg.5669, fig|222.441.peg.6378, fig|222.441.peg.2967